One subsystem of blankName (QuantitativeBiology/ai-hackathon-humangem), a genome-scale metabolic model of Homo sapiens: 10 reactions and 3 genes.

1. 3- (4-Hydroxyphenyl-)Lactate Formation
   4-hydroxyphenylpyruvate + H+ + NADH → NAD+ + 4-hydroxyphenyllactate  (mitochondria)
   Evidence: PMID 11583838, 12232327

2. 4-Hydroxycinnamate Formation
   4-hydroxyphenyllactate → H2O + 4-coumarate  (mitochondria)
   Evidence: PMID 11583838, 12232327

3. P-Coumaroyl Coenzyme A Formation, EC 6.2.1.12
   ATP + CoA + 4-coumarate → AMP + PPi + 4-coumaroyl-CoA  (mitochondria)
   Evidence: PMID 11583838, 12232327

4. 4-Hydroxybenzoyl Coenzyme A Formation
   CoA + H2O + NAD+ + 4-coumaroyl-CoA → acetyl-CoA + H+ + NADH + 4-hydroxybenzoyl-CoA  (mitochondria)
   Evidence: PMID 11583838, 12232327

5. 4-Hydroxybenzoate Formation
   H2O + 4-hydroxybenzoyl-CoA → 4-hydroxybenzoate + CoA + H+  (mitochondria)
   Evidence: PMID 11583838, 12232327

6. Hydroxylation of 3-Decaprenyl-4-Hydroxybenzoate (NADH)
   3-decaprenyl-4-hydroxybenzoate + H+ + NADH + O2 → 3,4-dihydroxy-5-all-trans-decaprenylbenzoate + H2O + NAD+  (mitochondria)
   Evidence: PMID 11051212

7. Ubiquinone Biosynthesis Monooxgenase Coq6
   2-methoxy-6-(all-trans-decaprenyl)phenol + O2 → H2O + 2-Decaprenyl-6-Methoxy-1,4-Benzoquinone  (mitochondria)
   Genes: COQ6
   Evidence: PMID 11051212, 1965190, 7380842

8. Ubiquinone Biosynthesis Methyltransferase Coq5
   SAM + 2-Decaprenyl-6-Methoxy-1,4-Benzoquinone → H+ + SAH + 2-Decaprenyl-6-Methoxy-3-Methyl-1,4-Benzoquinone  (mitochondria)
   Evidence: PMID 10777520, 1965190, 7380842

9. Ubiquinone Biosynthesis Coq7, EC 3.1.1.1
   H+ + NADPH + O2 + 2-Decaprenyl-6-Methoxy-3-Methyl-1,4-Benzoquinone → H2O + NADP+ + 2-Decaprenyl-5-Hydroxy-6-Methoxy-3-Methyl-1,4-Benzoquinone  (mitochondria)
   Genes: COQ7
   Evidence: PMID 11051212, 1965190, 7380842

10. Methyltransferase Coq3
   SAM + 2-Decaprenyl-5-Hydroxy-6-Methoxy-3-Methyl-1,4-Benzoquinone → H+ + SAH + ubiquinone  (mitochondria)
   Genes: COQ3
   Evidence: PMID 10777520, 11051212, 1965190, 7380842

Subsystem: Ubiquinone synthesis